Starch and sucrose metabolism in Lactobacillus sp. HMSC08B12
Subsystem of Lactobacillus sp. HMSC08B12 (Tjmoutinho/Lactobacillus), a genome-scale metabolic model of Lactobacillus sp. HMSC08B12. It holds 10 reactions and 13 genes.
The model file names no subsystems; reactions are grouped by the subsystem or pathway that their identifiers have in BiGG, VMH, KEGG or MetaCyc, so a group may be only a fragment of its pathway.

1. alpha,alpha-Trehalose:orthophosphate beta-D-glucosyltransferase, EC 2.4.1.64
   Phosphate + TRHL <=> D-Glucose + beta-D-Glucose 1-phosphate  (cytosol)
   Genes: 1581136_._3_._peg_._1745

2. Maltose:phosphate 1-beta-D-glucosyltransferase, EC 2.4.1.8
   Phosphate + Maltose <=> D-Glucose + beta-D-Glucose 1-phosphate  (cytosol)
   Genes: 1581136_._3_._peg_._1745

3. alpha,alpha-Trehalose-6-phosphate phosphoglucohydrolase, EC 3.2.1.122, 3.2.1.93
   H2O + Trehalose 6-phosphate <=> D-Glucose + D-glucose-6-phosphate  (cytosol)
   Genes: 1581136_._3_._peg_._162

4. Maltodextrin glucosidase (maltotriose), EC 2.4.1.8, 3.2.1.20
   H2O + Amylotriose <=> D-Glucose + Maltose  (cytosol)
   Genes: 1581136_._3_._peg_._1339

5. maltose glucohydrolase, EC 3.2.1.20
   H2O + Maltose => 2 D-Glucose  (cytosol)
   Genes: 1581136_._3_._peg_._1339 or 1581136_._3_._peg_._1739

6. beta-D-Glucose 1-phosphate 1,6-phosphomutase, EC 5.4.2.6
   beta-D-Glucose 1-phosphate <=> beta-D-Glucose 6-phosphate  (cytosol)
   Genes: 1581136_._3_._peg_._1744 or 1581136_._3_._peg_._1744

7. Maltose-6'-phosphate 6-phosphoglucohydrolase, EC 3.2.1.122
   H2O + maltose-6-phosphate => D-Glucose + D-glucose-6-phosphate  (cytosol)
   Genes: 1581136_._3_._peg_._1165

8. sucrose:phosphate alpha-D-glucosyltransferase, EC 2.4.1.7
   Phosphate + Sucrose <=> D-Fructose + Glucose-1-phosphate  (cytosol)
   Genes: 1581136_._3_._peg_._576 or 1581136_._3_._peg_._577 or 1581136_._3_._peg_._578

9. ATP:alpha-D-glucose-1-phosphate adenylyltransferase, EC 2.7.7.27
   ATP + Glucose-1-phosphate <=> PPi + ADPglucose  (cytosol)
   Genes: 1581136_._3_._peg_._247 and 1581136_._3_._peg_._248

10. 3-phospho-D-glyceroyl-phosphate:alpha-D-glucose-1-phosphate 6-phosphotransferase, EC 2.7.1.106
   H+ + Glucose-1-phosphate + 1,3-Bisphospho-D-glycerate <=> 3-Phosphoglycerate + alpha-D-glucose-1,6-biphosphate  (cytosol)
   Genes: 1581136_._3_._peg_._1787 or 1581136_._3_._peg_._256

Genes: 1581136_._3_._peg_._1339, 1581136_._3_._peg_._1739, 1581136_._3_._peg_._247, 1581136_._3_._peg_._248, 1581136_._3_._peg_._1745, 1581136_._3_._peg_._1787, 1581136_._3_._peg_._256, 1581136_._3_._peg_._1744, 1581136_._3_._peg_._162, 1581136_._3_._peg_._1165, 1581136_._3_._peg_._576, 1581136_._3_._peg_._577, 1581136_._3_._peg_._578